One subsystem of MAG1 (Sahak212/metabolic_models), a genome-scale metabolic model of an organism or community that the file does not name: 5 reactions and 6 genes.

1. L-Glutamine amidohydrolase, EC 6.3.5.5, 2.7.2.9
   H2O + L-Glutamine -> NH3 + L-Glutamate  (cytosol)
   Genes: (gnl_Prokka_MAG1_2_1735799_1738951 and gnl_Prokka_MAG1_2_1734771_1735763) or gnl_Prokka_MAG1_2_1403959_1405149
   KEGG R00256; MetaNetX MNXR100030

2. D-Glutamine amidohydrolase, EC 3.5.1.38, 3.5.1.2
   H2O + D-Glutamine -> NH3 + D-Glutamate  (cytosol)
   KEGG R01579; MetaNetX MNXR107063

3. L-Aspartate:tRNA(Asp) ligase (AMP-forming), EC 6.1.1.23
   ATP + L-Aspartate + tRNA(Asp) <-> H+ + AMP + PPi + L-Aspartyl-tRNA(Asp)  (cytosol)
   Genes: gnl_Prokka_MAG1_2_399529_398243
   KEGG R05577; MetaNetX MNXR96101

4. L-Aspartate:tRNAAsn ligase (AMP-forming), EC 6.1.1.23
   ATP + L-Aspartate + tRNA(Asn) -> H+ + AMP + PPi + Asp-tRNA(Asn)  (cytosol)
   Genes: gnl_Prokka_MAG1_2_399529_398243
   KEGG R03647; MetaNetX MNXR96102

5. asparaginyl-tRNA synthase (glutamine-hydrolysing), EC 6.3.5.6
   2 H2O + ATP + L-Glutamine + Asp-tRNA(Asn) -> 2 H+ + ADP + Phosphate + L-Glutamate + L-Asparagine + tRNA(Asn)  (cytosol)
   Genes: gnl_Prokka_MAG1_2_2099309_2100523 and gnl_Prokka_MAG1_2_2100646_2101485

Subsystem: L-asparagine biosynthesis III (tRNA-dependent)